One subsystem of 118 (SBRG/bigg_models), a genome-scale metabolic model of an organism or community that the file does not name: 23 reactions and 24 genes.

reaction | equation | compartment | EC | gene rule | PMID
3-deoxy-D-arabino-heptulosonate 7-phosphate synthetase | H2O + D-Erythrose 4-phosphate + Phosphoenolpyruvate → Phosphate + 2-Dehydro-3-deoxy-D-arabino-heptonate 7-phosphate | cytosol | 2.5.1.54 | B21_02454 or B21_00696 or B21_01662 | -
3-dehydroquinate synthase | 2-Dehydro-3-deoxy-D-arabino-heptonate 7-phosphate → Phosphate + 3-Dehydroquinate | cytosol | 4.2.3.4 | B21_03193 | -
3-dehydroquinate dehydratase, irreversible | 3-Dehydroquinate → 3-Dehydroshikimate + H2O | cytosol | 4.2.1.10 | B21_01651 | -
Shikimate dehydrogenase | 3-Dehydroshikimate + NADPH + H+ ⇌ NADP+ + Shikimate | cytosol | 1.1.1.25, 1.1.1.282 | B21_01650 or B21_03083 | -
Shikimate kinase | ATP + Shikimate → Shikimate 5-phosphate + ADP + H+ | cytosol | 2.7.1.71 | B21_03194 or B21_00339 | -
3-phosphoshikimate 1-carboxyvinyltransferase | Shikimate 5-phosphate + Phosphoenolpyruvate ⇌ 5-O-(1-Carboxyvinyl)-3-phosphoshikimate + Phosphate | cytosol | 2.5.1.19 | B21_00919 | -
Chorismate synthase | 5-O-(1-Carboxyvinyl)-3-phosphoshikimate → chorismate + Phosphate | cytosol | 4.2.3.5 | B21_02214 | -
Anthranilate synthase | L-Glutamine + chorismate → Pyruvate + Anthranilate + H+ + L-Glutamate | cytosol | 4.1.3.27 | B21_01247 and B21_01248 | -
Acetyl-CoA:anthranilate acetyltransferase | Anthranilate + Acetyl-CoA → CoA + N-Acetylanthranilate | cytosol | - | B21_01433 | -
Anthranilate phosphoribosyltransferase | Anthranilate + 5-Phospho-alpha-D-ribose 1-diphosphate → Diphosphate + N-(5-Phospho-D-ribosyl)anthranilate | cytosol | 2.4.2.18 | B21_01247 | -
Phosphoribosylanthranilate isomerase (irreversible) | N-(5-Phospho-D-ribosyl)anthranilate → 1-(2-Carboxyphenylamino)-1-deoxy-D-ribulose 5-phosphate | cytosol | 5.3.1.24 | B21_01246 | -
Indole-3-glycerol-phosphate synthase | 1-(2-Carboxyphenylamino)-1-deoxy-D-ribulose 5-phosphate + H+ → CO2 + C'-(3-Indolyl)-glycerol 3-phosphate + H2O | cytosol | 4.1.1.48 | B21_01246 | -
Tryptophan synthase (indoleglycerol phosphate) | C'-(3-Indolyl)-glycerol 3-phosphate + L-Serine → Glyceraldehyde 3-phosphate + H2O + L-Tryptophan | cytosol | 4.2.1.20 | B21_01244 and B21_01245 | -
Tryptophanase (L-tryptophan) | H2O + L-Tryptophan ⇌ Ammonium + Indole + Pyruvate | cytosol | 4.1.99.1 | B21_03536 | -
Tryptophan synthase (indole) | Indole + L-Serine → L-Tryptophan + H2O | cytosol | 4.2.1.122, 4.2.1.20 | B21_01244 and B21_01245 | -
Tryptophan synthase (indoleglycerol phosphate) | C'-(3-Indolyl)-glycerol 3-phosphate → Indole + Glyceraldehyde 3-phosphate | cytosol | 4.1.2.8, 4.2.1.20 | B21_01244 and B21_01245 | -
Phenylalanine transaminase | L-Phenylalanine + 2-Oxoglutarate ⇌ Phenylpyruvate + L-Glutamate | cytosol | 2.6.1.1, 2.6.1.5, 2.6.1.57 | B21_03886 or B21_00939 or B21_03597 | -
Tyrosine transaminase | 2-Oxoglutarate + L-Tyrosine ⇌ L-Glutamate + 3-(4-Hydroxyphenyl)pyruvate | cytosol | 2.6.1.1, 2.6.1.5, 2.6.1.57 | B21_03886 or B21_00939 | -
Chorismate mutase | chorismate → Prephenate | cytosol | 5.4.99.5 | B21_02452 or B21_02453 | -
Prephenate dehydrogenase | Prephenate + NAD+ → 3-(4-Hydroxyphenyl)pyruvate + NADH + CO2 | cytosol | 1.3.1.12 | B21_02453 | -
Prephenate dehydratase | Prephenate + H+ → Phenylpyruvate + CO2 + H2O | cytosol | 4.2.1.51, 4.2.1.91 | B21_02452 | -
Quinate dehydrogenase | NAD+ + Quinate ⇌ 3-Dehydroquinate + 2 H+ + NADH | cytosol | 1.1.1.24, 1.1.1.282 | B21_01650 | -
Phospho-L-tyrosine phosphatase (periplasmic) | Phosphotyrosine + H2O → L-Tyrosine + Phosphate | periplasm | - | B21_03887 | -

Genes: B21_01433, B21_01247, B21_01248, B21_02452, B21_02453, B21_02214, B21_02454, B21_00696, B21_01662, B21_03193, B21_01651, B21_01246, B21_03886, B21_00939, B21_03597, B21_00919, B21_01650, B21_03083, B21_03194, B21_00339, B21_03536, B21_01244, B21_01245, B21_03887

Subsystem: Tyrosine, Tryptophan, and Phenylalanine Metabolism